Biosynthesis of nucleotide sugars - Corynebacterium diphtheriae CDCE 8392
KEGG pathway cdd01250
Organism: Corynebacterium diphtheriae CDCE 8392 (Prokaryotes > Bacteria > Actinomycetota > Corynebacterium)
Derived from the reference map by orthology, which does not show that the pathway is active here.
Class: Pathway map

[UDP-MurNAc biosynthesis, Fru-6P => UDP-MurNAc (module M00995, complete in this genome)]
1. D-Fructose 6-phosphate => D-Glucosamine 6-phosphate. L-Glutamine + D-Fructose 6-phosphate <=> L-Glutamate + D-Glucosamine 6-phosphate (R00768, EC 2.6.1.16). Catalysed by glutamine---fructose-6-phosphate transaminase (isomerizing): glmS (CDCE8392_1596).
2. D-Glucosamine 6-phosphate => alpha-D-Glucosamine 1-phosphate. alpha-D-Glucosamine 1-phosphate <=> D-Glucosamine 6-phosphate (R02060, EC 5.4.2.10). Catalysed by phosphoglucosamine mutase: pmmC (CDCE8392_0508).
3. alpha-D-Glucosamine 1-phosphate => N-Acetyl-alpha-D-glucosamine 1-phosphate. Acetyl-CoA + alpha-D-Glucosamine 1-phosphate <=> CoA + N-Acetyl-alpha-D-glucosamine 1-phosphate (R05332, EC 2.3.1.157). Catalysed by bifunctional UDP-N-acetylglucosamine pyrophosphorylase / glucosamine-1-phosphate N-acetyltransferase: glmU (CDCE8392_0811).
4. N-Acetyl-alpha-D-glucosamine 1-phosphate => UDP-N-acetyl-alpha-D-glucosamine. UTP + N-Acetyl-alpha-D-glucosamine 1-phosphate <=> Diphosphate + UDP-N-acetyl-alpha-D-glucosamine (R00416, EC 2.7.7.23). Catalysed by bifunctional UDP-N-acetylglucosamine pyrophosphorylase / glucosamine-1-phosphate N-acetyltransferase: glmU.
5. UDP-N-acetyl-alpha-D-glucosamine => UDP-N-acetyl-3-(1-carboxyvinyl)-D-glucosamine. Phosphoenolpyruvate + UDP-N-acetyl-alpha-D-glucosamine <=> UDP-N-acetyl-3-(1-carboxyvinyl)-D-glucosamine + Orthophosphate (R00660, EC 2.5.1.7). Catalysed by UDP-N-acetylglucosamine 1-carboxyvinyltransferase: murA (CDCE8392_1760).
6. UDP-N-acetyl-3-(1-carboxyvinyl)-D-glucosamine => UDP-N-acetylmuramate. UDP-N-acetylmuramate + NAD+ <=> UDP-N-acetyl-3-(1-carboxyvinyl)-D-glucosamine + NADH + H+ (R03191, EC 1.3.1.98). Catalysed by UDP-N-acetylmuramate dehydrogenase: CDCE8392_0334. Alternatively: UDP-N-acetylmuramate + NADP+ <=> UDP-N-acetyl-3-(1-carboxyvinyl)-D-glucosamine + NADPH + H+ (R03192, EC 1.3.1.98). Catalysed by UDP-N-acetylmuramate dehydrogenase: CDCE8392_0334.

[UDP-Glc biosynthesis, Glc => UDP-Glc (module M00549, complete in this genome)]
1. alpha-D-Glucose => alpha-D-Glucose 6-phosphate. ATP + alpha-D-Glucose <=> ADP + alpha-D-Glucose 6-phosphate (R01786, EC 2.7.1.2). Catalysed by glucokinase: CDCE8392_0465, glk (CDCE8392_1526). Alternatively: Polyphosphate + alpha-D-Glucose <=> Polyphosphate + alpha-D-Glucose 6-phosphate (R02189, EC 2.7.1.63). Catalysed by polyphosphate glucokinase: ppgK (CDCE8392_1322).
2. alpha-D-Glucose 6-phosphate => D-Glucose 1-phosphate. D-Glucose 1-phosphate <=> alpha-D-Glucose 6-phosphate (R00959, EC 5.4.2.2). Catalysed by phosphoglucomutase: pgm (CDCE8392_1755).
3. D-Glucose 1-phosphate => UDP-glucose. UTP + D-Glucose 1-phosphate <=> Diphosphate + UDP-glucose (R00289, EC 2.7.7.9). Catalysed by UTP--glucose-1-phosphate uridylyltransferase: galU (CDCE8392_0774).

[dTDP-L-Rha biosynthesis, Glc-1P => dTDP-L-Rha (module M00793, complete in this genome)]
1. D-Glucose 1-phosphate => dTDP-glucose. dTTP + D-Glucose 1-phosphate <=> Diphosphate + dTDP-glucose (R02328, EC 2.7.7.24). Catalysed by glucose-1-phosphate thymidylyltransferase: rmlA (CDCE8392_0311).
2. dTDP-glucose => dTDP-4-oxo-6-deoxy-D-glucose. dTDP-glucose <=> dTDP-4-oxo-6-deoxy-D-glucose + H2O (R06513, EC 4.2.1.46). Catalysed by dTDP-glucose 4,6-dehydratase: rmlB (CDCE8392_0313).
3. dTDP-4-oxo-6-deoxy-D-glucose <=> dTDP-4-dehydro-beta-L-rhamnose (R06514, EC 5.1.3.13). Catalysed by dTDP-4-dehydrorhamnose 3,5-epimerase/reductase: rmlD (CDCE8392_0312).
4. dTDP-4-dehydro-beta-L-rhamnose => dTDP-L-rhamnose. dTDP-L-rhamnose + NADP+ <=> dTDP-4-dehydro-beta-L-rhamnose + NADPH + H+ (R02777, EC 1.1.1.133). Catalysed by dTDP-4-dehydrorhamnose 3,5-epimerase/reductase: rmlD.

[GDP-Man biosynthesis, Fru-6P => GDP-Man (module M01000, complete in this genome)]
1. D-Fructose 6-phosphate <=> D-Mannose 6-phosphate. D-Mannose 6-phosphate <=> D-Fructose 6-phosphate (R00772, EC 5.3.1.8). Catalysed by mannose-6-phosphate isomerase: manA (CDCE8392_0636).
2. D-Mannose 6-phosphate <=> D-Mannose 1-phosphate (R01818, EC 5.4.2.8). Catalysed by phosphomannomutase: pmmB (CDCE8392_0229), pmmA (CDCE8392_0634).
3. D-Mannose 1-phosphate => GDP-mannose. GTP + D-Mannose 1-phosphate <=> Diphosphate + GDP-mannose (R00885, EC 2.7.7.13). Catalysed by mannose-1-phosphate guanylyltransferase: CDCE8392_0630.

[UDP-Gal biosynthesis, Gal => UDP-Gal (module M00554, complete in this genome)]
1. alpha-D-Galactose => alpha-D-Galactose 1-phosphate. ATP + alpha-D-Galactose <=> ADP + alpha-D-Galactose 1-phosphate (R01092, EC 2.7.1.6). Catalysed by galactokinase: galK (CDCE8392_0921), CDCE8392_1567.
2. alpha-D-Galactose 1-phosphate => UDP-alpha-D-galactose. UDP-glucose + alpha-D-Galactose 1-phosphate <=> D-Glucose 1-phosphate + UDP-alpha-D-galactose (R00955, EC 2.7.7.12). Catalysed by UDPglucose--hexose-1-phosphate uridylyltransferase: galT (CDCE8392_0920).

[UDP-Galf biosynthesis, UDP-Glc => UDP-Galf (module M01004, complete in this genome)]
1. UDP-glucose <=> UDP-alpha-D-galactose (R00291, EC 5.1.3.2). Catalysed by UDP-glucose 4-epimerase: galE (CDCE8392_1333).
2. UDP-alpha-D-galactose <=> UDP-alpha-D-galactofuranose (R00505, EC 5.4.99.9). Catalysed by UDP-galactopyranose mutase: glf (CDCE8392_2107).

[Further reactions]
- UDP-glucose => UDP-glucuronate. UDP-glucose + H2O + 2 NAD+ <=> UDP-glucuronate + 2 NADH + 2 H+ (R00286, EC 1.1.1.22). Catalysed by UDPglucose 6-dehydrogenase: CDCE8392_2050.
- D-Glucose 1-phosphate => ADP-glucose. ATP + D-Glucose 1-phosphate <=> Diphosphate + ADP-glucose (R00948, EC 2.7.7.27). Catalysed by glucose-1-phosphate adenylyltransferase: glgC (CDCE8392_0897).
- alpha-D-Glucose 6-phosphate <=> D-Fructose 6-phosphate (R13199, EC 5.3.1.9). Catalysed by glucose-6-phosphate isomerase: pgi (CDCE8392_0744).
- UDP-L-arabinose <=> UDP-L-arabinofuranose (R09009, EC 5.4.99.9). Catalysed by UDP-galactopyranose mutase: glf.

[Modules complete in this genome]
- UDP-Glc biosynthesis, Glc => UDP-Glc (M00549)
- UDP-Gal biosynthesis, Gal => UDP-Gal (M00554)
- dTDP-L-Rha biosynthesis, Glc-1P => dTDP-L-Rha (M00793)
- UDP-GlcNAc biosynthesis, prokaryotes, Fru-6P => UDP-GlcNAc (M00909)
- UDP-MurNAc biosynthesis, Fru-6P => UDP-MurNAc (M00995)
- UDP-Galf biosynthesis, UDP-Glc => UDP-Galf (M01004)
- GDP-Man biosynthesis, Fru-6P => GDP-Man (M01000)
